A KEGG organism pathway
Organism: Salmonella enterica subsp. enterica serovar Enteritidis EC20090135 (Prokaryotes > Bacteria > Enterobacteria > Salmonella)
Projected from a reference pathway through KEGG orthologs, so not all of it need apply to this organism.

## Reaction sequence 1
(1) D-Fructose 6-phosphate => D-Glucosamine 6-phosphate. L-Glutamine + D-Fructose 6-phosphate <=> L-Glutamate + D-Glucosamine 6-phosphate (R00768, EC 2.6.1.16). Catalysed by glutamine---fructose-6-phosphate transaminase (isomerizing): AU38_18755.
(2) D-Glucosamine 6-phosphate => alpha-D-Glucosamine 1-phosphate. alpha-D-Glucosamine 1-phosphate <=> D-Glucosamine 6-phosphate (R02060, EC 5.4.2.10). Catalysed by phosphoglucosamine mutase: glmM (AU38_15930).
(3) alpha-D-Glucosamine 1-phosphate => N-Acetyl-alpha-D-glucosamine 1-phosphate. Acetyl-CoA + alpha-D-Glucosamine 1-phosphate <=> CoA + N-Acetyl-alpha-D-glucosamine 1-phosphate (R05332, EC 2.3.1.157). Catalysed by bifunctional UDP-N-acetylglucosamine pyrophosphorylase / glucosamine-1-phosphate N-acetyltransferase: glmU (AU38_18760).
(4) N-Acetyl-alpha-D-glucosamine 1-phosphate => UDP-N-acetyl-alpha-D-glucosamine. UTP + N-Acetyl-alpha-D-glucosamine 1-phosphate <=> Diphosphate + UDP-N-acetyl-alpha-D-glucosamine (R00416, EC 2.7.7.23). Catalysed by bifunctional UDP-N-acetylglucosamine pyrophosphorylase / glucosamine-1-phosphate N-acetyltransferase: glmU.
(5) UDP-N-acetyl-alpha-D-glucosamine => UDP-N-acetyl-3-(1-carboxyvinyl)-D-glucosamine. Phosphoenolpyruvate + UDP-N-acetyl-alpha-D-glucosamine <=> UDP-N-acetyl-3-(1-carboxyvinyl)-D-glucosamine + Orthophosphate (R00660, EC 2.5.1.7). Catalysed by UDP-N-acetylglucosamine 1-carboxyvinyltransferase: AU38_16000.
(6) UDP-N-acetyl-3-(1-carboxyvinyl)-D-glucosamine => UDP-N-acetylmuramate. UDP-N-acetylmuramate + NAD+ <=> UDP-N-acetyl-3-(1-carboxyvinyl)-D-glucosamine + NADH + H+ (R03191, EC 1.3.1.98). Catalysed by UDP-N-acetylmuramate dehydrogenase: AU38_20315. Alternatively: UDP-N-acetylmuramate + NADP+ <=> UDP-N-acetyl-3-(1-carboxyvinyl)-D-glucosamine + NADPH + H+ (R03192, EC 1.3.1.98). Catalysed by UDP-N-acetylmuramate dehydrogenase: AU38_20315.

## Reaction sequence 2
(1) D-Glucose 1-phosphate => CDP-glucose. CTP + D-Glucose 1-phosphate <=> Diphosphate + CDP-glucose (R00956, EC 2.7.7.33). Catalysed by glucose-1-phosphate cytidylyltransferase: AU38_10555.
(2) CDP-glucose => CDP-4-dehydro-6-deoxy-D-glucose. CDP-glucose <=> CDP-4-dehydro-6-deoxy-D-glucose + H2O (R02426, EC 4.2.1.45). Catalysed by CDP-glucose 4,6-dehydratase: AU38_10550.
(3) CDP-4-dehydro-6-deoxy-D-glucose => CDP-4-dehydro-3,6-dideoxy-D-glucose. CDP-4-dehydro-3,6-dideoxy-D-glucose + NAD+ + H2O <=> CDP-4-dehydro-6-deoxy-D-glucose + NADH + H+ (R03391, EC 1.17.1.1). Catalysed by CDP-4-dehydro-6-deoxyglucose reductase, E3: AU38_10560; CDP-4-dehydro-6-deoxyglucose reductase, E1: AU38_10545. Alternatively: CDP-4-dehydro-3,6-dideoxy-D-glucose + NADP+ + H2O <=> CDP-4-dehydro-6-deoxy-D-glucose + NADPH + H+ (R03392, EC 1.17.1.1). Catalysed by CDP-4-dehydro-6-deoxyglucose reductase, E3: AU38_10560; CDP-4-dehydro-6-deoxyglucose reductase, E1: AU38_10545.
(4) CDP-4-dehydro-3,6-dideoxy-D-glucose => CDP-3,6-dideoxy-D-glucose. CDP-3,6-dideoxy-D-glucose + NADP+ <=> CDP-4-dehydro-3,6-dideoxy-D-glucose + NADPH + H+ (R04265, EC 1.1.1.342). Catalysed by CDP-paratose synthetase: AU38_10540.
(5) CDP-3,6-dideoxy-D-glucose <=> CDP-3,6-dideoxy-D-mannose (R04266, EC 5.1.3.10). Catalysed by CDP-paratose 2-epimerase: AU38_10535.

## Reaction sequence 3
(1) Sedoheptulose 7-phosphate <=> D-glycero-beta-D-manno-Heptose 7-phosphate (R05645, EC 5.3.1.28). Catalysed by D-sedoheptulose 7-phosphate isomerase: gmhA (AU38_01490).
(2) D-glycero-beta-D-manno-Heptose 7-phosphate => D-glycero-beta-D-manno-Heptose 1,7-bisphosphate. ATP + D-glycero-beta-D-manno-Heptose 7-phosphate <=> ADP + D-glycero-beta-D-manno-Heptose 1,7-bisphosphate (R05646, EC 2.7.1.167). Catalysed by D-beta-D-heptose 7-phosphate kinase / D-beta-D-heptose 1-phosphate adenosyltransferase: AU38_15480.
(3) D-glycero-beta-D-manno-Heptose 1,7-bisphosphate => D-glycero-beta-D-manno-Heptose 1-phosphate. D-glycero-beta-D-manno-Heptose 1,7-bisphosphate + H2O <=> D-glycero-beta-D-manno-Heptose 1-phosphate + Orthophosphate (R05647, EC 3.1.3.82). Catalysed by D-glycero-D-manno-heptose 1,7-bisphosphate phosphatase: AU38_01265.
(4) D-glycero-beta-D-manno-Heptose 1-phosphate => ADP-D-glycero-beta-D-manno-heptose. ATP + D-glycero-beta-D-manno-Heptose 1-phosphate <=> Diphosphate + ADP-D-glycero-beta-D-manno-heptose (R05644, EC 2.7.7.70). Catalysed by D-beta-D-heptose 7-phosphate kinase / D-beta-D-heptose 1-phosphate adenosyltransferase: AU38_15480.
(5) ADP-D-glycero-beta-D-manno-heptose <=> ADP-L-glycero-beta-D-manno-heptose (R05176, EC 5.1.3.20). Catalysed by ADP-L-glycero-D-manno-heptose 6-epimerase: rfaD (AU38_18040).

## Reaction sequence 4
(1) D-Ribulose 5-phosphate => D-Arabinose 5-phosphate. D-Arabinose 5-phosphate <=> D-Ribulose 5-phosphate (R01530, EC 5.3.1.13). Catalysed by arabinose-5-phosphate isomerase: AU38_16040.
(2) D-Arabinose 5-phosphate => 3-Deoxy-D-manno-octulosonate 8-phosphate. 3-Deoxy-D-manno-octulosonate 8-phosphate + Orthophosphate <=> Phosphoenolpyruvate + D-Arabinose 5-phosphate + H2O (R03254, EC 2.5.1.55). Catalysed by 2-dehydro-3-deoxyphosphooctonate aldolase (KDO 8-P synthase): AU38_06500.
(3) 3-Deoxy-D-manno-octulosonate 8-phosphate => 3-Deoxy-D-manno-octulosonate. 3-Deoxy-D-manno-octulosonate 8-phosphate + H2O <=> 3-Deoxy-D-manno-octulosonate + Orthophosphate (R03350, EC 3.1.3.45). Catalysed by 3-deoxy-D-manno-octulosonate 8-phosphate phosphatase (KDO 8-P phosphatase): AU38_16045.
(4) 3-Deoxy-D-manno-octulosonate => CMP-3-deoxy-D-manno-octulosonate. CTP + 3-Deoxy-D-manno-octulosonate <=> Diphosphate + CMP-3-deoxy-D-manno-octulosonate (R03351, EC 2.7.7.38). Catalysed by 3-deoxy-manno-octulosonate cytidylyltransferase (CMP-KDO synthetase): AU38_04625.

## Reaction sequence 5
(1) UDP-glucose => UDP-glucuronate. UDP-glucose + H2O + 2 NAD+ <=> UDP-glucuronate + 2 NADH + 2 H+ (R00286, EC 1.1.1.22). Catalysed by UDPglucose 6-dehydrogenase: AU38_10490.
(2) UDP-glucuronate => UDP-L-Ara4O. UDP-glucuronate + NAD+ <=> UDP-L-Ara4O + CO2 + NADH + H+ (R07658, EC 1.1.1.305). Catalysed by UDP-4-amino-4-deoxy-L-arabinose formyltransferase / UDP-glucuronic acid dehydrogenase (UDP-4-keto-hexauronic acid decarboxylating): AU38_11530.
(3) UDP-L-Ara4O => UDP-L-Ara4N. UDP-L-Ara4O + L-Glutamate <=> UDP-L-Ara4N + 2-Oxoglutarate (R07659, EC 2.6.1.87). Catalysed by UDP-4-amino-4-deoxy-L-arabinose-oxoglutarate aminotransferase: AU38_11520.
(4) UDP-L-Ara4N => UDP-L-Ara4FN. 10-Formyltetrahydrofolate + UDP-L-Ara4N <=> Tetrahydrofolate + UDP-L-Ara4FN (R07660, EC 2.1.2.13). Catalysed by UDP-4-amino-4-deoxy-L-arabinose formyltransferase / UDP-glucuronic acid dehydrogenase (UDP-4-keto-hexauronic acid decarboxylating): AU38_11530.
(5) UDP-L-Ara4FN => Undecaprenyl phosphate alpha-L-Ara4FN. UDP-L-Ara4FN + di-trans,poly-cis-Undecaprenyl phosphate <=> Undecaprenyl phosphate alpha-L-Ara4FN + UDP (R07661, EC 2.4.2.53). Catalysed by undecaprenyl-phosphate 4-deoxy-4-formamido-L-arabinose transferase: AU38_11525.
(6) Undecaprenyl phosphate alpha-L-Ara4FN => Undecaprenyl phosphate alpha-L-Ara4N. Undecaprenyl phosphate alpha-L-Ara4FN + H2O <=> Undecaprenyl phosphate alpha-L-Ara4N + Formate (R07662, EC 3.5.1.-). Catalysed by undecaprenyl phosphate-alpha-L-ara4FN deformylase: AU38_11535.

## Reaction sequence 6
(1) D-Glucose 1-phosphate => dTDP-glucose. dTTP + D-Glucose 1-phosphate <=> Diphosphate + dTDP-glucose (R02328, EC 2.7.7.24). Catalysed by glucose-1-phosphate thymidylyltransferase: AU38_10570.
(2) dTDP-glucose => dTDP-4-oxo-6-deoxy-D-glucose. dTDP-glucose <=> dTDP-4-oxo-6-deoxy-D-glucose + H2O (R06513, EC 4.2.1.46). Catalysed by dTDP-glucose 4,6-dehydratase: AU38_10580, AU38_19235.
(3) dTDP-4-oxo-6-deoxy-D-glucose <=> dTDP-4-dehydro-beta-L-rhamnose (R06514, EC 5.1.3.13). Catalysed by dTDP-4-dehydrorhamnose 3,5-epimerase: AU38_10565.
(4) dTDP-4-dehydro-beta-L-rhamnose => dTDP-L-rhamnose. dTDP-L-rhamnose + NADP+ <=> dTDP-4-dehydro-beta-L-rhamnose + NADPH + H+ (R02777, EC 1.1.1.133). Catalysed by dTDP-4-dehydrorhamnose reductase: AU38_10575.

## Reaction sequence 7
(1) D-Glucose 1-phosphate => dTDP-glucose. Reaction R02328 (AU38_10570), as in step 1 of reaction sequence 6.
(2) dTDP-glucose => dTDP-4-oxo-6-deoxy-D-glucose. Reaction R06513 (AU38_10580, AU38_19235), as in step 2 of reaction sequence 6.
(3) dTDP-4-oxo-6-deoxy-D-glucose => dTDP-4-amino-4,6-dideoxy-D-galactose. dTDP-4-amino-4,6-dideoxy-D-galactose + 2-Oxoglutarate <=> dTDP-4-oxo-6-deoxy-D-glucose + L-Glutamate (R04438, EC 2.6.1.59). Catalysed by dTDP-4-amino-4,6-dideoxygalactose transaminase: AU38_19250.
(4) dTDP-4-amino-4,6-dideoxy-D-galactose => dTDP-4-acetamido-4,6-dideoxy-alpha-D-galactose. Acetyl-CoA + dTDP-4-amino-4,6-dideoxy-D-galactose <=> CoA + dTDP-4-acetamido-4,6-dideoxy-alpha-D-galactose (R10142, EC 2.3.1.210). Catalysed by dTDP-4-amino-4,6-dideoxy-D-galactose acyltransferase: AU38_19245.

## Reaction sequence 8
(1) alpha-D-Glucose => alpha-D-Glucose 6-phosphate. ATP + alpha-D-Glucose <=> ADP + alpha-D-Glucose 6-phosphate (R01786, EC 2.7.1.2). Catalysed by glucokinase: glk (AU38_12090).
(2) alpha-D-Glucose 6-phosphate => D-Glucose 1-phosphate. D-Glucose 1-phosphate <=> alpha-D-Glucose 6-phosphate (R00959, EC 5.4.2.2). Catalysed by phosphoglucomutase: AU38_03410.
(3) D-Glucose 1-phosphate => UDP-glucose. UTP + D-Glucose 1-phosphate <=> Diphosphate + UDP-glucose (R00289, EC 2.7.7.9). Catalysed by UTP--glucose-1-phosphate uridylyltransferase: AU38_06605, AU38_10585.

## Reaction sequence 9
(1) D-Fructose 6-phosphate <=> D-Mannose 6-phosphate. D-Mannose 6-phosphate <=> D-Fructose 6-phosphate (R00772, EC 5.3.1.8). Catalysed by mannose-6-phosphate isomerase: AU38_08185.
(2) D-Mannose 6-phosphate <=> D-Mannose 1-phosphate (R01818, EC 5.4.2.8). Catalysed by phosphomannomutase: AU38_10505, AU38_10615.
(3) D-Mannose 1-phosphate => GDP-mannose. GTP + D-Mannose 1-phosphate <=> Diphosphate + GDP-mannose (R00885, EC 2.7.7.13). Catalysed by mannose-1-phosphate guanylyltransferase: AU38_10510, cpsB (AU38_10620).

## Reaction sequence 10
(1) alpha-D-Galactose => alpha-D-Galactose 1-phosphate. ATP + alpha-D-Galactose <=> ADP + alpha-D-Galactose 1-phosphate (R01092, EC 2.7.1.6). Catalysed by galactokinase: AU38_03745.
(2) alpha-D-Galactose 1-phosphate => UDP-alpha-D-galactose. UDP-glucose + alpha-D-Galactose 1-phosphate <=> D-Glucose 1-phosphate + UDP-alpha-D-galactose (R00955, EC 2.7.7.12). Catalysed by UDPglucose--hexose-1-phosphate uridylyltransferase: AU38_03750.

## Reaction sequence 11
(1) GDP-mannose => GDP-4-dehydro-6-deoxy-D-mannose. GDP-mannose <=> GDP-4-dehydro-6-deoxy-D-mannose + H2O (R00888, EC 4.2.1.47). Catalysed by GDPmannose 4,6-dehydratase: AU38_10640.
(2) GDP-4-dehydro-6-deoxy-D-mannose => GDP-L-fucose. GDP-L-fucose + NADP+ <=> GDP-4-dehydro-6-deoxy-D-mannose + NADPH + H+ (R05692, EC 1.1.1.271). Catalysed by GDP-L-fucose synthase: AU38_10635.

## Reaction sequence 12
(1) UDP-N-acetyl-alpha-D-glucosamine <=> UDP-N-acetyl-D-mannosamine (R00420, EC 5.1.3.14). Catalysed by UDP-N-acetylglucosamine 2-epimerase (non-hydrolysing): AU38_19225.
(2) UDP-N-acetyl-D-mannosamine => UDP-N-acetyl-D-mannosaminouronate. UDP-N-acetyl-D-mannosamine + 2 NAD+ + H2O <=> UDP-N-acetyl-D-mannosaminouronate + 2 NADH + 2 H+ (R03317, EC 1.1.1.336). Catalysed by UDP-N-acetyl-D-mannosaminuronic acid dehydrogenase: wecC (AU38_19230).

## Reaction sequence 13 (genes listed for only part of it)
(1) Sedoheptulose 7-phosphate <=> D-glycero-alpha-D-manno-Heptose 7-phosphate (R09769, EC 5.3.1.28). Catalysed by D-sedoheptulose 7-phosphate isomerase: gmhA.
(2) D-glycero-alpha-D-manno-Heptose 7-phosphate => D-glycero-alpha-D-manno-Heptose 1,7-bisphosphate. Reaction R09770. No gene is listed for this step.
(3) D-glycero-alpha-D-manno-Heptose 1,7-bisphosphate => D-glycero-alpha-D-manno-Heptose 1-phosphate. D-glycero-alpha-D-manno-Heptose 1,7-bisphosphate + H2O <=> D-glycero-alpha-D-manno-Heptose 1-phosphate + Orthophosphate (R09771, EC 3.1.3.83). Catalysed by D-glycero-D-manno-heptose 1,7-bisphosphate phosphatase: AU38_01265.
(4) D-glycero-alpha-D-manno-Heptose 1-phosphate => GDP-D-glycero-alpha-D-manno-heptose. Reaction R09772. No gene is listed for this step.

## Further reactions
* 1,6-Anhydro-N-acetyl-beta-muramate => N-Acetylmuramic acid 6-phosphate. ATP + 1,6-Anhydro-N-acetyl-beta-muramate + H2O <=> ADP + N-Acetylmuramic acid 6-phosphate (R12755, EC 2.7.1.170). Catalysed by anhydro-N-acetylmuramic acid kinase: anmK (AU38_08290).
* N-Acetyl-D-glucosamine => N-Acetyl-D-glucosamine 6-phosphate. ATP + N-Acetyl-D-glucosamine <=> ADP + N-Acetyl-D-glucosamine 6-phosphate (R01201, EC 2.7.1.59). Catalysed by N-acetylglucosamine kinase: AU38_09470.
* UDP-glucose <=> UDP-alpha-D-galactose (R00291, EC 5.1.3.2). Catalysed by UDP-glucose 4-epimerase: AU38_03755.
* D-Glucose 1-phosphate => ADP-glucose. ATP + D-Glucose 1-phosphate <=> Diphosphate + ADP-glucose (R00948, EC 2.7.7.27). Catalysed by glucose-1-phosphate adenylyltransferase: glgC (AU38_17145).
* alpha-D-Glucose 6-phosphate <=> D-Fructose 6-phosphate (R13199, EC 5.3.1.9). Catalysed by glucose-6-phosphate isomerase: pgi (AU38_20635).
* D-Fructose => D-Fructose 6-phosphate. ATP + D-Fructose <=> ADP + D-Fructose 6-phosphate (R00760, EC 2.7.1.4). Catalysed by fructokinase: AU38_01910.

Name of this pathway: Biosynthesis of nucleotide sugars - Salmonella enterica subsp. enterica serovar Enteritidis EC20090135
KEGG pathway sena01250
Class: Pathway map

## Modules complete in this genome
* CMP-KDO biosynthesis, ribulose-5P => CMP-KDO (M00063)
* ADP-LDmanHep biosynthesis, sedoheptulose-7P => ADP-LDmanHep (M00064)
* UDP-Glc biosynthesis, Glc => UDP-Glc (M00549)
* Und-P-alpha-L-Ara4N biosynthesis, UDP-Glc => UDP-L-Ara4FN => Und-P-alpha-L-Ara4N (M00761)
* UDP-Gal biosynthesis, Gal => UDP-Gal (M00554)
* dTDP-L-Rha biosynthesis, Glc-1P => dTDP-L-Rha (M00793)
* UDP-GlcNAc biosynthesis, prokaryotes, Fru-6P => UDP-GlcNAc (M00909)
* UDP-MurNAc biosynthesis, Fru-6P => UDP-MurNAc (M00995)
* GDP-L-Fuc biosynthesis, GDP-Man => GDP-L-Fuc (M01016)
* CDP-Tyv biosynthesis, Glc-1P => CDP-Par => CDP-Tyv (M01029)
* UDP-ManNAcA biosynthesis, UDP-GlcNAc => UDP-ManNAcA (M01014)
* dTDP-D-Fuc4NAc biosynthesis, Glc-1P => dTDP-D-Fuc4NAc (M01025)
* GDP-Man biosynthesis, Fru-6P => GDP-Man (M01000)
